A KEGG organism pathway
Organism: Escherichia coli O55:H7 RM12579 (EPEC) (Prokaryotes > Bacteria > Enterobacteria > Escherichia)
Derived from the reference map by orthology, which does not show that the pathway is active here.
Only part of this genome's gene assignments is listed here.

[Reaction sequence 1]
1) Acetyl-[acyl-carrier protein] + Malonyl-[acyl-carrier protein] => Acetoacetyl-[acp]. Acetyl-[acyl-carrier protein] + Malonyl-[acyl-carrier protein] <=> Acetoacetyl-[acp] + CO2 + Acyl-carrier protein (R04355, EC 2.3.1.179, 2.3.1.41). Catalysed by 3-oxoacyl-[acyl-carrier-protein] synthase I: ECO55CA74_14175, ECO55CA74_20040; 3-oxoacyl-[acyl-carrier-protein] synthase II: ECO55CA74_06610, ECO55CA74_20055.
2) Acetoacetyl-[acp] <=> (3R)-3-Hydroxybutanoyl-[acyl-carrier protein]. (3R)-3-Hydroxybutanoyl-[acyl-carrier protein] + NADP+ <=> Acetoacetyl-[acp] + NADPH + H+ (R04533, EC 1.1.1.100). Catalysed by 3-oxoacyl-[acyl-carrier protein] reductase: fabG (ECO55CA74_06600), ECO55CA74_20050.
3) (3R)-3-Hydroxybutanoyl-[acyl-carrier protein] <=> But-2-enoyl-[acyl-carrier protein]. (3R)-3-Hydroxybutanoyl-[acyl-carrier protein] <=> But-2-enoyl-[acyl-carrier protein] + H2O (R04428, EC 4.2.1.59). Catalysed by 3-hydroxyacyl-[acyl-carrier protein] dehydratase / trans-2-decenoyl-[acyl-carrier protein] isomerase: ECO55CA74_05805; 3-hydroxyacyl-[acyl-carrier-protein] dehydratase: fabZ (ECO55CA74_00880).
4) But-2-enoyl-[acyl-carrier protein] <=> Butyryl-[acp]. Butyryl-[acp] + NAD+ <=> But-2-enoyl-[acyl-carrier protein] + NADH + H+ (R04429, EC 1.3.1.9). Catalysed by enoyl-[acyl-carrier protein] reductase I: ECO55CA74_07935. Alternatively: Butyryl-[acp] + NADP+ <=> But-2-enoyl-[acyl-carrier protein] + NADPH + H+ (R04430, EC 1.3.1.10). Catalysed by enoyl-[acyl-carrier protein] reductase I: ECO55CA74_07935.
5) Butyryl-[acp] + Malonyl-[acyl-carrier protein] => 3-Oxohexanoyl-[acp]. Butyryl-[acp] + Malonyl-[acyl-carrier protein] <=> 3-Oxohexanoyl-[acp] + CO2 + Acyl-carrier protein (R04952, EC 2.3.1.179, 2.3.1.41). Catalysed by 3-oxoacyl-[acyl-carrier-protein] synthase I: ECO55CA74_14175, ECO55CA74_20040; 3-oxoacyl-[acyl-carrier-protein] synthase II: ECO55CA74_06610, ECO55CA74_20055.
6) 3-Oxohexanoyl-[acp] <=> (3R)-3-Hydroxyhexanoyl-[acyl-carrier protein]. (3R)-3-Hydroxyhexanoyl-[acyl-carrier protein] + NADP+ <=> 3-Oxohexanoyl-[acp] + NADPH + H+ (R04953, EC 1.1.1.100). Catalysed by 3-oxoacyl-[acyl-carrier protein] reductase: fabG, ECO55CA74_20050.
7) (3R)-3-Hydroxyhexanoyl-[acyl-carrier protein] <=> trans-Hex-2-enoyl-[acp]. (3R)-3-Hydroxyhexanoyl-[acyl-carrier protein] <=> trans-Hex-2-enoyl-[acp] + H2O (R04954, EC 4.2.1.59). Catalysed by 3-hydroxyacyl-[acyl-carrier protein] dehydratase / trans-2-decenoyl-[acyl-carrier protein] isomerase: ECO55CA74_05805; 3-hydroxyacyl-[acyl-carrier-protein] dehydratase: fabZ.
8) trans-Hex-2-enoyl-[acp] <=> Hexanoyl-[acp]. Hexanoyl-[acp] + NAD+ <=> trans-Hex-2-enoyl-[acp] + NADH + H+ (R04955, EC 1.3.1.9). Catalysed by enoyl-[acyl-carrier protein] reductase I: ECO55CA74_07935. Alternatively: Hexanoyl-[acp] + NADP+ <=> trans-Hex-2-enoyl-[acp] + NADPH + H+ (R04956, EC 1.3.1.10). Catalysed by enoyl-[acyl-carrier protein] reductase I: ECO55CA74_07935.
9) Hexanoyl-[acp] + Malonyl-[acyl-carrier protein] => 3-Oxooctanoyl-[acp]. Hexanoyl-[acp] + Malonyl-[acyl-carrier protein] <=> 3-Oxooctanoyl-[acp] + CO2 + Acyl-carrier protein (R04957, EC 2.3.1.179, 2.3.1.41). Catalysed by 3-oxoacyl-[acyl-carrier-protein] synthase I: ECO55CA74_14175, ECO55CA74_20040; 3-oxoacyl-[acyl-carrier-protein] synthase II: ECO55CA74_06610, ECO55CA74_20055.
10) 3-Oxooctanoyl-[acp] <=> (3R)-3-Hydroxyoctanoyl-[acyl-carrier protein]. (3R)-3-Hydroxyoctanoyl-[acyl-carrier protein] + NADP+ <=> 3-Oxooctanoyl-[acp] + NADPH + H+ (R04536, EC 1.1.1.100). Catalysed by 3-oxoacyl-[acyl-carrier protein] reductase: fabG, ECO55CA74_20050.
11) (3R)-3-Hydroxyoctanoyl-[acyl-carrier protein] <=> trans-Oct-2-enoyl-[acp]. (3R)-3-Hydroxyoctanoyl-[acyl-carrier protein] <=> trans-Oct-2-enoyl-[acp] + H2O (R04537, EC 4.2.1.59). Catalysed by 3-hydroxyacyl-[acyl-carrier protein] dehydratase / trans-2-decenoyl-[acyl-carrier protein] isomerase: ECO55CA74_05805; 3-hydroxyacyl-[acyl-carrier-protein] dehydratase: fabZ.
12) trans-Oct-2-enoyl-[acp] <=> Octanoyl-[acp]. Octanoyl-[acp] + NAD+ <=> trans-Oct-2-enoyl-[acp] + NADH + H+ (R04958, EC 1.3.1.9). Catalysed by enoyl-[acyl-carrier protein] reductase I: ECO55CA74_07935. Alternatively: Octanoyl-[acp] + NADP+ <=> trans-Oct-2-enoyl-[acp] + NADPH + H+ (R04959, EC 1.3.1.10). Catalysed by enoyl-[acyl-carrier protein] reductase I: ECO55CA74_07935.
13) Octanoyl-[acp] + Malonyl-[acyl-carrier protein] => 3-Oxodecanoyl-[acp]. Octanoyl-[acp] + Malonyl-[acyl-carrier protein] <=> 3-Oxodecanoyl-[acp] + CO2 + Acyl-carrier protein (R04960, EC 2.3.1.179, 2.3.1.41). Catalysed by 3-oxoacyl-[acyl-carrier-protein] synthase I: ECO55CA74_14175, ECO55CA74_20040; 3-oxoacyl-[acyl-carrier-protein] synthase II: ECO55CA74_06610, ECO55CA74_20055.
14) 3-Oxodecanoyl-[acp] <=> (3R)-3-Hydroxydecanoyl-[acyl-carrier protein]. (3R)-3-Hydroxydecanoyl-[acyl-carrier protein] + NADP+ <=> 3-Oxodecanoyl-[acp] + NADPH (R04534, EC 1.1.1.100). Catalysed by 3-oxoacyl-[acyl-carrier protein] reductase: fabG, ECO55CA74_20050.
15) (3R)-3-Hydroxydecanoyl-[acyl-carrier protein] <=> trans-Dec-2-enoyl-[acp]. (3R)-3-Hydroxydecanoyl-[acyl-carrier protein] <=> trans-Dec-2-enoyl-[acp] + H2O (R04535, EC 4.2.1.59). Catalysed by 3-hydroxyacyl-[acyl-carrier protein] dehydratase / trans-2-decenoyl-[acyl-carrier protein] isomerase: ECO55CA74_05805; 3-hydroxyacyl-[acyl-carrier-protein] dehydratase: fabZ.
16) trans-Dec-2-enoyl-[acp] <=> Decanoyl-[acp]. Decanoyl-[acp] + NAD+ <=> trans-Dec-2-enoyl-[acp] + NADH + H+ (R04961, EC 1.3.1.9). Catalysed by enoyl-[acyl-carrier protein] reductase I: ECO55CA74_07935. Alternatively: Decanoyl-[acp] + NADP+ <=> trans-Dec-2-enoyl-[acp] + NADPH + H+ (R04962, EC 1.3.1.10). Catalysed by enoyl-[acyl-carrier protein] reductase I: ECO55CA74_07935.
17) Decanoyl-[acp] + Malonyl-[acyl-carrier protein] => 3-Oxododecanoyl-[acp]. Decanoyl-[acp] + Malonyl-[acyl-carrier protein] <=> 3-Oxododecanoyl-[acp] + CO2 + Acyl-carrier protein (R04963, EC 2.3.1.179, 2.3.1.41). Catalysed by 3-oxoacyl-[acyl-carrier-protein] synthase I: ECO55CA74_14175, ECO55CA74_20040; 3-oxoacyl-[acyl-carrier-protein] synthase II: ECO55CA74_06610, ECO55CA74_20055.
18) 3-Oxododecanoyl-[acp] <=> (3R)-3-Hydroxydodecanoyl-[acyl-carrier protein]. (3R)-3-Hydroxydodecanoyl-[acyl-carrier protein] + NADP+ <=> 3-Oxododecanoyl-[acp] + NADPH + H+ (R04964, EC 1.1.1.100). Catalysed by 3-oxoacyl-[acyl-carrier protein] reductase: fabG, ECO55CA74_20050.
19) (3R)-3-Hydroxydodecanoyl-[acyl-carrier protein] <=> trans-Dodec-2-enoyl-[acp]. (3R)-3-Hydroxydodecanoyl-[acyl-carrier protein] <=> trans-Dodec-2-enoyl-[acp] + H2O (R04965, EC 4.2.1.59). Catalysed by 3-hydroxyacyl-[acyl-carrier protein] dehydratase / trans-2-decenoyl-[acyl-carrier protein] isomerase: ECO55CA74_05805; 3-hydroxyacyl-[acyl-carrier-protein] dehydratase: fabZ.
20) trans-Dodec-2-enoyl-[acp] <=> Dodecanoyl-[acyl-carrier protein]. Dodecanoyl-[acyl-carrier protein] + NAD+ <=> trans-Dodec-2-enoyl-[acp] + NADH + H+ (R04724, EC 1.3.1.9). Catalysed by enoyl-[acyl-carrier protein] reductase I: ECO55CA74_07935. Alternatively: Dodecanoyl-[acyl-carrier protein] + NADP+ <=> trans-Dodec-2-enoyl-[acp] + NADPH + H+ (R04725, EC 1.3.1.10). Catalysed by enoyl-[acyl-carrier protein] reductase I: ECO55CA74_07935.
21) Dodecanoyl-[acyl-carrier protein] + Malonyl-[acyl-carrier protein] => 3-Oxotetradecanoyl-[acp]. Dodecanoyl-[acyl-carrier protein] + Malonyl-[acyl-carrier protein] <=> 3-Oxotetradecanoyl-[acp] + CO2 + Acyl-carrier protein (R04726, EC 2.3.1.179, 2.3.1.41). Catalysed by 3-oxoacyl-[acyl-carrier-protein] synthase I: ECO55CA74_14175, ECO55CA74_20040; 3-oxoacyl-[acyl-carrier-protein] synthase II: ECO55CA74_06610, ECO55CA74_20055.
22) 3-Oxotetradecanoyl-[acp] <=> (3R)-3-Hydroxytetradecanoyl-[acyl-carrier protein]. (3R)-3-Hydroxytetradecanoyl-[acyl-carrier protein] + NADP+ <=> 3-Oxotetradecanoyl-[acp] + NADPH + H+ (R04566, EC 1.1.1.100). Catalysed by 3-oxoacyl-[acyl-carrier protein] reductase: fabG, ECO55CA74_20050.
23) (3R)-3-Hydroxytetradecanoyl-[acyl-carrier protein] <=> trans-Tetradec-2-enoyl-[acp]. (3R)-3-Hydroxytetradecanoyl-[acyl-carrier protein] <=> trans-Tetradec-2-enoyl-[acp] + H2O (R04568, EC 4.2.1.59). Catalysed by 3-hydroxyacyl-[acyl-carrier protein] dehydratase / trans-2-decenoyl-[acyl-carrier protein] isomerase: ECO55CA74_05805; 3-hydroxyacyl-[acyl-carrier-protein] dehydratase: fabZ.
24) trans-Tetradec-2-enoyl-[acp] <=> Tetradecanoyl-[acp]. Tetradecanoyl-[acp] + NAD+ <=> trans-Tetradec-2-enoyl-[acp] + NADH + H+ (R04966, EC 1.3.1.9). Catalysed by enoyl-[acyl-carrier protein] reductase I: ECO55CA74_07935. Alternatively: Tetradecanoyl-[acp] + NADP+ <=> trans-Tetradec-2-enoyl-[acp] + NADPH + H+ (R04967, EC 1.3.1.10). Catalysed by enoyl-[acyl-carrier protein] reductase I: ECO55CA74_07935.
25) Tetradecanoyl-[acp] + Malonyl-[acyl-carrier protein] => 3-Oxohexadecanoyl-[acp]. Tetradecanoyl-[acp] + Malonyl-[acyl-carrier protein] <=> 3-Oxohexadecanoyl-[acp] + CO2 + Acyl-carrier protein (R04968, EC 2.3.1.179, 2.3.1.41). Catalysed by 3-oxoacyl-[acyl-carrier-protein] synthase I: ECO55CA74_14175, ECO55CA74_20040; 3-oxoacyl-[acyl-carrier-protein] synthase II: ECO55CA74_06610, ECO55CA74_20055.
26) 3-Oxohexadecanoyl-[acp] <=> (3R)-3-Hydroxypalmitoyl-[acyl-carrier protein]. (3R)-3-Hydroxypalmitoyl-[acyl-carrier protein] + NADP+ <=> 3-Oxohexadecanoyl-[acp] + NADPH + H+ (R04543, EC 1.1.1.100). Catalysed by 3-oxoacyl-[acyl-carrier protein] reductase: fabG, ECO55CA74_20050.
27) (3R)-3-Hydroxypalmitoyl-[acyl-carrier protein] <=> trans-Hexadec-2-enoyl-[acp]. (3R)-3-Hydroxypalmitoyl-[acyl-carrier protein] <=> trans-Hexadec-2-enoyl-[acp] + H2O (R04544, EC 4.2.1.59). Catalysed by 3-hydroxyacyl-[acyl-carrier protein] dehydratase / trans-2-decenoyl-[acyl-carrier protein] isomerase: ECO55CA74_05805; 3-hydroxyacyl-[acyl-carrier-protein] dehydratase: fabZ.
28) trans-Hexadec-2-enoyl-[acp] <=> Hexadecanoyl-[acp]. Hexadecanoyl-[acp] + NAD+ <=> trans-Hexadec-2-enoyl-[acp] + NADH + H+ (R04969, EC 1.3.1.9). Catalysed by enoyl-[acyl-carrier protein] reductase I: ECO55CA74_07935. Alternatively: Hexadecanoyl-[acp] + NADP+ <=> trans-Hexadec-2-enoyl-[acp] + NADPH + H+ (R04970, EC 1.3.1.10). Catalysed by enoyl-[acyl-carrier protein] reductase I: ECO55CA74_07935.

[Reaction sequence 2 (genes listed for only part of it)]
1) Acetyl-CoA <=> Malonyl-CoA. ATP + Acetyl-CoA + HCO3- <=> ADP + Orthophosphate + Malonyl-CoA (R00742, EC 6.4.1.2). Catalysed by acetyl-CoA carboxylase, biotin carboxylase subunit: ECO55CA74_18980; acetyl-CoA carboxylase carboxyl transferase subunit alpha: ECO55CA74_00905; acetyl-CoA carboxylase carboxyl transferase subunit beta: ECO55CA74_14140; acetyl-CoA carboxylase biotin carboxyl carrier protein: ECO55CA74_18975.
2) Malonyl-CoA => Malonyl-[acyl-carrier protein]. Malonyl-CoA + Acyl-carrier protein <=> CoA + Malonyl-[acyl-carrier protein] (R01626, EC 2.3.1.39). Catalysed by [acyl-carrier-protein] S-malonyltransferase: ECO55CA74_06295, ECO55CA74_06595.
3) From the substrate of step 1: Acetyl-CoA => Acetyl-[acyl-carrier protein]. Reaction R01624.
4) Acetyl-[acyl-carrier protein] + Malonyl-[acyl-carrier protein] => Acetoacetyl-[acp]. Reaction R04355 (ECO55CA74_14175, ECO55CA74_20040, ECO55CA74_06610, ECO55CA74_20055), as in step 1 of reaction sequence 1.
* Alternative to steps 3-4: Acetyl-CoA + Malonyl-[acyl-carrier protein] => Acetoacetyl-[acp]. Acetyl-CoA + Malonyl-[acyl-carrier protein] <=> Acetoacetyl-[acp] + CoA + CO2 (R10707, EC 2.3.1.180). Catalysed by 3-oxoacyl-[acyl-carrier-protein] synthase III: ECO55CA74_06590.

[Further reactions]
* Hexadecanoic acid => Palmitoyl-CoA. ATP + Hexadecanoic acid + CoA <=> AMP + Palmitoyl-CoA + Diphosphate (R01280, EC 6.2.1.3). Catalysed by long-chain-fatty-acid---CoA ligase: ECO55CA74_10835.
* Acyl-[acyl-carrier protein] + Malonyl-[acyl-carrier protein] => 3-Oxoacyl-[acyl-carrier protein]. Acyl-[acyl-carrier protein] + Malonyl-[acyl-carrier protein] <=> 3-Oxoacyl-[acyl-carrier protein] + CO2 + Acyl-carrier protein (R02768, EC 2.3.1.179, 2.3.1.41). Catalysed by 3-oxoacyl-[acyl-carrier-protein] synthase I: ECO55CA74_14175, ECO55CA74_20040; 3-oxoacyl-[acyl-carrier-protein] synthase II: ECO55CA74_06610, ECO55CA74_20055.
* 3-Oxoacyl-[acyl-carrier protein] <=> (3R)-3-Hydroxyacyl-[acyl-carrier protein]. (3R)-3-Hydroxyacyl-[acyl-carrier protein] + NADP+ <=> 3-Oxoacyl-[acyl-carrier protein] + NADPH + H+ (R02767, EC 1.1.1.100). Catalysed by 3-oxoacyl-[acyl-carrier protein] reductase: fabG, ECO55CA74_20050.
* (3R)-3-Hydroxyacyl-[acyl-carrier protein] <=> trans-2,3-Dehydroacyl-[acyl-carrier protein]. (3R)-3-Hydroxyacyl-[acyl-carrier protein] <=> trans-2,3-Dehydroacyl-[acyl-carrier protein] + H2O (R10208, EC 4.2.1.59). Catalysed by 3-hydroxyacyl-[acyl-carrier protein] dehydratase / trans-2-decenoyl-[acyl-carrier protein] isomerase: ECO55CA74_05805; 3-hydroxyacyl-[acyl-carrier-protein] dehydratase: fabZ.
* trans-2,3-Dehydroacyl-[acyl-carrier protein] <=> Acyl-[acyl-carrier protein]. Acyl-[acyl-carrier protein] + NAD+ <=> trans-2,3-Dehydroacyl-[acyl-carrier protein] + NADH + H+ (R01403, EC 1.3.1.9). Catalysed by enoyl-[acyl-carrier protein] reductase I: ECO55CA74_07935.
* trans-2,3-Dehydroacyl-[acyl-carrier protein] <=> Acyl-[acyl-carrier protein]. Acyl-[acyl-carrier protein] + NADP+ <=> trans-2,3-Dehydroacyl-[acyl-carrier protein] + NADPH + H+ (R01404, EC 1.3.1.10). Catalysed by enoyl-[acyl-carrier protein] reductase I: ECO55CA74_07935.
* Hexadecanoyl-[acp] + Malonyl-[acyl-carrier protein] => 3-Oxostearoyl-[acp]. Hexadecanoyl-[acp] + Malonyl-[acyl-carrier protein] <=> 3-Oxostearoyl-[acp] + Acyl-carrier protein + CO2 (R07762, EC 2.3.1.179, 2.3.1.41). Catalysed by 3-oxoacyl-[acyl-carrier-protein] synthase I: ECO55CA74_14175, ECO55CA74_20040; 3-oxoacyl-[acyl-carrier-protein] synthase II: ECO55CA74_06610, ECO55CA74_20055.
* 3-Oxostearoyl-[acp] <=> (3R)-3-Hydroxyoctadecanoyl-[acyl-carrier protein]. 3-Oxostearoyl-[acp] + NADPH + H+ <=> (3R)-3-Hydroxyoctadecanoyl-[acyl-carrier protein] + NADP+ (R07763, EC 1.1.1.100). Catalysed by 3-oxoacyl-[acyl-carrier protein] reductase: fabG, ECO55CA74_20050.
* (3R)-3-Hydroxyoctadecanoyl-[acyl-carrier protein] <=> (2E)-Octadecenoyl-[acp]. (3R)-3-Hydroxyoctadecanoyl-[acyl-carrier protein] <=> (2E)-Octadecenoyl-[acp] + H2O (R07764, EC 2.3.1.-, 4.2.1.-). Catalysed by 3-hydroxyacyl-[acyl-carrier-protein] dehydratase: fabZ.
* (2E)-Octadecenoyl-[acp] <=> Octadecanoyl-[acyl-carrier protein]. (2E)-Octadecenoyl-[acp] + NADH + H+ <=> Octadecanoyl-[acyl-carrier protein] + NAD+ (R07765, EC 1.3.1.9). Catalysed by enoyl-[acyl-carrier protein] reductase I: ECO55CA74_07935.
* trans-Dec-2-enoyl-[acp] <=> cis-Dec-3-enoyl-[acp] (R07639, EC 5.3.3.14). Catalysed by 3-hydroxyacyl-[acyl-carrier protein] dehydratase / trans-2-decenoyl-[acyl-carrier protein] isomerase: ECO55CA74_05805.
* Long-chain fatty acid => Long-chain acyl-CoA. ATP + Long-chain fatty acid + CoA <=> AMP + Diphosphate + Long-chain acyl-CoA (R00390, EC 6.2.1.3). Catalysed by long-chain-fatty-acid---CoA ligase: ECO55CA74_10835.

Name of this pathway: Fatty acid biosynthesis - Escherichia coli O55:H7 RM12579 (EPEC)
KEGG pathway elr00061
Class: Metabolism > Lipid metabolism

[Modules complete in this genome]
* beta-Oxidation, acyl-CoA synthesis (M00086)
* Fatty acid biosynthesis, initiation (M00082)
* Fatty acid biosynthesis, elongation (M00083)
